One subsystem of Escherichia_50 (cgj-tang/MAMBO_MCMC_run), a genome-scale metabolic model of an organism or community that the file does not name: 211 reactions and 313 genes (part 1 of 2).
The model file names no subsystems; reactions are grouped by the subsystem or pathway that their identifiers have in BiGG, VMH, KEGG or MetaCyc, so a group may be only a fragment of its pathway.

1. L-asparate transport via proton symport (3 H)
   L-Aspartate [extracellular_0] + 3 H+ [extracellular_0] <=> L-Aspartate [cytosol_0] + 3 H+ [cytosol_0]
   Genes: (kb|g.3211.peg.2115) and (kb|g.3211.peg.2404)

2. Aspartate-H+ symport
   L-Aspartate [extracellular_0] + H+ [extracellular_0] <=> L-Aspartate [cytosol_0] + H+ [cytosol_0]
   Genes: unknown gene and (kb|g.3211.peg.3276)

3. glucarate transport in via proton symport, EC 2.A.3.1.-
   H+ [extracellular_0] + D-Glucarate [extracellular_0] <=> H+ [cytosol_0] + D-Glucarate [cytosol_0]
   Genes: (kb|g.3211.peg.2022) or (kb|g.3211.peg.178)

4. Dipeptide transport via ABC system (met-ala), EC 3.A.1.5.-
   H2O [cytosol_0] + ATP [cytosol_0] + met-L-ala-L [extracellular_0] => ADP [cytosol_0] + Phosphate [cytosol_0] + H+ [cytosol_0] + met-L-ala-L [cytosol_0]
   Genes: ((kb|g.3211.peg.1612) or (kb|g.3211.peg.3225) or (kb|g.3211.peg.2785)) or (kb|g.3211.peg.3238) or ((kb|g.3211.peg.319) or (kb|g.3211.peg.1270) or (kb|g.3211.peg.3787) or (kb|g.3211.peg.5251)) or (kb|g.3211.peg.3348) or ((kb|g.3211.peg.1132) or (kb|g.3211.peg.3724))

5. L-Valine-ABC transport, EC 3.6.3.22
   H2O [cytosol_0] + ATP [cytosol_0] + L-Valine [extracellular_0] => ADP [cytosol_0] + Phosphate [cytosol_0] + H+ [cytosol_0] + L-Valine [cytosol_0]
   Genes: (kb|g.3211.peg.290) or (kb|g.3211.peg.138) or (kb|g.3211.peg.454) or (kb|g.3211.peg.772) or (kb|g.3211.peg.27)

6. L-valine transport in via proton symport
   H+ [extracellular_0] + L-Valine [extracellular_0] <=> H+ [cytosol_0] + L-Valine [cytosol_0]
   Genes: kb|g.3211.peg.1121

7. Dipeptide transport via ABC system (ala-leu), EC 3.6.3.23, 3.A.1.5.-
   H2O [cytosol_0] + ATP [cytosol_0] + Ala-Leu [extracellular_0] => ADP [cytosol_0] + Phosphate [cytosol_0] + H+ [cytosol_0] + Ala-Leu [cytosol_0]
   Genes: ((kb|g.3211.peg.1612) or (kb|g.3211.peg.3225) or (kb|g.3211.peg.2785)) or (kb|g.3211.peg.3238) or ((kb|g.3211.peg.319) or (kb|g.3211.peg.1270) or (kb|g.3211.peg.3787) or (kb|g.3211.peg.5251)) or (kb|g.3211.peg.3348) or ((kb|g.3211.peg.1132) or (kb|g.3211.peg.3724))

8. Deoxyribose transport via ABC system, EC 3.6.3.17
   H2O [cytosol_0] + ATP [cytosol_0] + Thyminose [extracellular_0] => ADP [cytosol_0] + Phosphate [cytosol_0] + H+ [cytosol_0] + Thyminose [cytosol_0]
   Genes: (kb|g.3211.peg.3823) and (kb|g.3211.peg.3143) and (kb|g.3211.peg.3957) and (kb|g.3211.peg.3113)

9. Gly-Cys ABC transporters, EC 3.A.1.5.-
   H2O [cytosol_0] + ATP [cytosol_0] + Gly-Cys [extracellular_0] => ADP [cytosol_0] + Phosphate [cytosol_0] + Gly-Cys [cytosol_0]
   Genes: ((kb|g.3211.peg.1612) or (kb|g.3211.peg.3225) or (kb|g.3211.peg.2785)) or (kb|g.3211.peg.3238) or ((kb|g.3211.peg.319) or (kb|g.3211.peg.1270) or (kb|g.3211.peg.3787) or (kb|g.3211.peg.5251)) or (kb|g.3211.peg.3348) or ((kb|g.3211.peg.1132) or (kb|g.3211.peg.3724))

10. NAD(P) transhydrogenase, EC 1.6.1.1
   NADH [cytosol_0] + NADP [cytosol_0] + 2 H+ [extracellular_0] <=> NAD [cytosol_0] + NADPH [cytosol_0] + 2 H+ [cytosol_0]
   Genes: ((kb|g.3211.peg.4182) and (kb|g.3211.peg.4607)) or (kb|g.3211.peg.1362)

11. L-methionine R-oxide transport via ABC system
   H2O [cytosol_0] + ATP [cytosol_0] + L-methionine R-oxide [extracellular_0] => ADP [cytosol_0] + Phosphate [cytosol_0] + H+ [cytosol_0] + L-methionine R-oxide [cytosol_0]
   Genes: ((kb|g.3211.peg.3478) or (kb|g.3211.peg.3981)) and (kb|g.3211.peg.3134) and unknown gene

12. choline transport via proton symport
   H+ [extracellular_0] + Choline [extracellular_0] <=> H+ [cytosol_0] + Choline [cytosol_0]
   Genes: (kb|g.3211.peg.1124) or (kb|g.3211.peg.5190)

13. GLUt4i
   L-Glutamate [extracellular_0] + Na+ [extracellular_0] <=> L-Glutamate [cytosol_0] + Na+ [cytosol_0]
   Genes: kb|g.3211.peg.3235

14. GLUt2
   L-Glutamate [extracellular_0] + H+ [extracellular_0] <=> L-Glutamate [cytosol_0] + H+ [cytosol_0]
   Genes: kb|g.3211.peg.3276

15. 4-aminobutyrate/glutamate antiport
   L-Glutamate [extracellular_0] + GABA [cytosol_0] <=> L-Glutamate [cytosol_0] + GABA [extracellular_0]
   Genes: kb|g.3211.peg.1259

16. 4-aminobutyrate transport in via proton symport
   H+ [extracellular_0] + GABA [extracellular_0] <=> H+ [cytosol_0] + GABA [cytosol_0]
   Genes: kb|g.3211.peg.2504

17. L-rhamnose transport via proton symport
   H+ [extracellular_0] + L-Rhamnose [extracellular_0] <=> H+ [cytosol_0] + L-Rhamnose [cytosol_0]
   Genes: kb|g.3211.peg.1305

18. Vitamin ABC transport
   H2O [cytosol_0] + ATP [cytosol_0] + Vitamin B12 [extracellular_0] => ADP [cytosol_0] + Phosphate [cytosol_0] + H+ [cytosol_0] + Vitamin B12 [cytosol_0]
   Genes: (kb|g.3211.peg.1656) and (kb|g.3211.peg.1287) and (kb|g.3211.peg.3260)

19. INSt2r
   H+ [extracellular_0] + Inosine [extracellular_0] <=> H+ [cytosol_0] + Inosine [cytosol_0]
   Genes: (kb|g.3211.peg.1894) or (kb|g.3211.peg.2515)

20. methanesulfonate transport via ABC system
   H2O [cytosol_0] + ATP [cytosol_0] + methanesulfonate [extracellular_0] => ADP [cytosol_0] + Phosphate [cytosol_0] + H+ [cytosol_0] + methanesulfonate [cytosol_0]
   Genes: (kb|g.3211.peg.130) and (kb|g.3211.peg.890) and (kb|g.3211.peg.519)

21. Orthophosphate-ABC transport, EC 3.6.3.27, 3.A.1.7.-, 7.3.2.1
   H2O [cytosol_0] + ATP [cytosol_0] + Phosphate [extracellular_0] <=> ADP [cytosol_0] + 2 Phosphate [cytosol_0] + H+ [cytosol_0]
   Genes: (kb|g.3211.peg.3289) and (kb|g.3211.peg.4134) and (kb|g.3211.peg.4789) and ((kb|g.3211.peg.4179) or (kb|g.3211.peg.28))

22. betaine (glycine betaine) transport in/out via proton symport, EC 2.A.1.6.-
   H+ [extracellular_0] + BET [extracellular_0] <=> H+ [cytosol_0] + BET [cytosol_0]
   Genes: kb|g.3211.peg.1124

23. Gly-Try ABC transporters, EC 3.A.1.5.-
   H2O [cytosol_0] + ATP [cytosol_0] + Gly-Tyr [extracellular_0] => ADP [cytosol_0] + Phosphate [cytosol_0] + Gly-Tyr [cytosol_0]
   Genes: ((kb|g.3211.peg.1612) or (kb|g.3211.peg.3225) or (kb|g.3211.peg.2785)) or (kb|g.3211.peg.3238) or ((kb|g.3211.peg.319) or (kb|g.3211.peg.1270) or (kb|g.3211.peg.3787) or (kb|g.3211.peg.5251)) or (kb|g.3211.peg.3348) or ((kb|g.3211.peg.1132) or (kb|g.3211.peg.3724))

24. Sulfate-ABC transport, EC 3.6.3.25
   H2O [cytosol_0] + ATP [cytosol_0] + Sulfate [extracellular_0] => ADP [cytosol_0] + Phosphate [cytosol_0] + Sulfate [cytosol_0] + H+ [cytosol_0]
   Genes: ((kb|g.3211.peg.1994) and (kb|g.3211.peg.1189) and (kb|g.3211.peg.1510) and (kb|g.3211.peg.1861)) or (kb|g.3211.peg.1256)

25. sulfate transport in via proton symport, EC 2.A.53.-.-
   Sulfate [extracellular_0] + H+ [extracellular_0] <=> Sulfate [cytosol_0] + H+ [cytosol_0]
   Genes: unknown gene

26. NADH dehydrogenase (ubiquinone-8 & 3.5 protons), EC 1.6.5.3
   NADH [cytosol_0] + 4.5 H+ [cytosol_0] + Ubiquinone-8 [cytosol_0] <=> NAD [cytosol_0] + 3.5 H+ [extracellular_0] + Ubiquinol-8 [cytosol_0]
   Genes: (kb|g.3211.peg.2201) and (kb|g.3211.peg.2005) and (kb|g.3211.peg.2792) and (kb|g.3211.peg.2570) and (kb|g.3211.peg.2493) and (kb|g.3211.peg.2925) and (kb|g.3211.peg.2423) and (kb|g.3211.peg.2896) and (kb|g.3211.peg.2876) and (kb|g.3211.peg.2367) and unknown gene and (kb|g.3211.peg.2472) and (kb|g.3211.peg.2618) and (kb|g.3211.peg.2472)

27. fumarate transport in/out via proton symport, EC 2.A.56.-.-
   H+ [extracellular_0] + Fumarate [extracellular_0] <=> H+ [cytosol_0] + Fumarate [cytosol_0]
   Genes: (kb|g.3211.peg.3321) or ((kb|g.3211.peg.3279) or (kb|g.3211.peg.2930) or (kb|g.3211.peg.5130))

28. Spermidine-ABC transport, EC 3.6.3.31
   H2O [cytosol_0] + ATP [cytosol_0] + Spermidine [extracellular_0] => ADP [cytosol_0] + Phosphate [cytosol_0] + H+ [cytosol_0] + Spermidine [cytosol_0]
   Genes: (kb|g.3211.peg.2036) and ((kb|g.3211.peg.4374) or (kb|g.3211.peg.5269)) and (kb|g.3211.peg.2195) and ((kb|g.3211.peg.5124) or (kb|g.3211.peg.4953)) and ((kb|g.3211.peg.5321) or (kb|g.3211.peg.4307)) and ((kb|g.3211.peg.5087) or (kb|g.3211.peg.4797)) and (kb|g.3211.peg.2424)

29. Galactitol transport via PEP:Pyr PTS
   Phosphoenolpyruvate [cytosol_0] + Dulcose [extracellular_0] <=> Pyruvate [cytosol_0] + Galactitol 1-phosphate [cytosol_0]
   Genes: ((kb|g.3211.peg.4148) or (kb|g.3211.peg.2607)) and (kb|g.3211.peg.1648) and ((kb|g.3211.peg.1973) or (kb|g.3211.peg.1619) or (kb|g.3211.peg.1159)) and (kb|g.3211.peg.2375) and (kb|g.3211.peg.2349)

30. Glucose-phosphotransferase (PTS) system
   D-Glucose [extracellular_0] + Phosphoenolpyruvate [cytosol_0] <=> Pyruvate [cytosol_0] + D-glucose-6-phosphate [cytosol_0]
   Genes: ((kb|g.3211.peg.4413) and (kb|g.3211.peg.1648) and (kb|g.3211.peg.4413) and ((kb|g.3211.peg.1973) or (kb|g.3211.peg.1619) or (kb|g.3211.peg.1159)) and (kb|g.3211.peg.1806)) or (((kb|g.3211.peg.4755) or (kb|g.3211.peg.3178)) and ((kb|g.3211.peg.4755) or (kb|g.3211.peg.3178))) or ((kb|g.3211.peg.4413) and (kb|g.3211.peg.4413) and (kb|g.3211.peg.1806))

31. D-fructose transport via PEP:Pyr PTS
   Phosphoenolpyruvate [cytosol_0] + D-Fructose [extracellular_0] <=> Pyruvate [cytosol_0] + D-fructose-1-phosphate [cytosol_0]
   Genes: (kb|g.3211.peg.1648) and ((kb|g.3211.peg.1973) or (kb|g.3211.peg.1619) or (kb|g.3211.peg.1159)) and ((kb|g.3211.peg.1411) or (kb|g.3211.peg.5336) or (kb|g.3211.peg.1884)) and ((kb|g.3211.peg.1411) or (kb|g.3211.peg.5336)) and ((kb|g.3211.peg.1234) or (kb|g.3211.peg.5298))

32. salicin transport via PEP:Pyr PTS
   Phosphoenolpyruvate [cytosol_0] + Salicin [extracellular_0] <=> Pyruvate [cytosol_0] + Salicin-6P [cytosol_0]
   Genes: (kb|g.3211.peg.1648) and (kb|g.3211.peg.3543) and ((kb|g.3211.peg.1973) or (kb|g.3211.peg.1619) or (kb|g.3211.peg.1159)) and (kb|g.3211.peg.3543) and (kb|g.3211.peg.3543)

33. mannitol transport via PEP:Pyr PTS
   Phosphoenolpyruvate [cytosol_0] + D-Mannitol [extracellular_0] <=> Pyruvate [cytosol_0] + D-mannitol-1-phosphate [cytosol_0]
   Genes: (kb|g.3211.peg.1648) and unknown gene and ((kb|g.3211.peg.1973) or (kb|g.3211.peg.1619) or (kb|g.3211.peg.1159)) and unknown genes

34. D-sorbitol transport via PEP:Pyr PTS
   Phosphoenolpyruvate [cytosol_0] + Sorbitol [extracellular_0] <=> Pyruvate [cytosol_0] + Sorbitol 6-phosphate [cytosol_0]
   Genes: (kb|g.3211.peg.1648) and ((kb|g.3211.peg.1973) or (kb|g.3211.peg.1619) or (kb|g.3211.peg.1159)) and (kb|g.3211.peg.2060) and (kb|g.3211.peg.2202) and (kb|g.3211.peg.2698)

35. D-glucosamine transport via PEP:Pyr PTS
   Phosphoenolpyruvate [cytosol_0] + GLUM [extracellular_0] <=> Pyruvate [cytosol_0] + D-Glucosamine phosphate [cytosol_0]
   Genes: (kb|g.3211.peg.1648) and ((kb|g.3211.peg.1973) or (kb|g.3211.peg.1619) or (kb|g.3211.peg.1159))

36. N-Acetyl-D-glucosamine transport via PEP:Pyr PTS
   Phosphoenolpyruvate [cytosol_0] + N-Acetyl-D-glucosamine [extracellular_0] <=> Pyruvate [cytosol_0] + N-Acetyl-D-glucosamine 6-phosphate [cytosol_0]
   Genes: (kb|g.3211.peg.3240) and (kb|g.3211.peg.1648) and ((kb|g.3211.peg.1973) or (kb|g.3211.peg.1619) or (kb|g.3211.peg.1159)) and (kb|g.3211.peg.3240)

37. trehalose transport via PEP:Pyr PTS
   Phosphoenolpyruvate [cytosol_0] + TRHL [extracellular_0] <=> Pyruvate [cytosol_0] + Trehalose 6-phosphate [cytosol_0]
   Genes: (kb|g.3211.peg.1648) and (kb|g.3211.peg.3051) and ((kb|g.3211.peg.1973) or (kb|g.3211.peg.1619) or (kb|g.3211.peg.1159)) and (kb|g.3211.peg.3051)

38. D-mannose transport via PEP:Pyr PTS
   Phosphoenolpyruvate [cytosol_0] + D-Mannose [extracellular_0] <=> Pyruvate [cytosol_0] + D-mannose-6-phosphate [cytosol_0]
   Genes: ((kb|g.3211.peg.5157) or (kb|g.3211.peg.2250)) or ((kb|g.3211.peg.1648) and ((kb|g.3211.peg.2465) or (kb|g.3211.peg.5206)) and ((kb|g.3211.peg.1973) or (kb|g.3211.peg.1619) or (kb|g.3211.peg.1159)) and ((kb|g.3211.peg.2127) or (kb|g.3211.peg.5204)) and ((kb|g.3211.peg.2465) or (kb|g.3211.peg.5206) or (kb|g.3211.peg.2357)))

39. sucrose transport via PEP:Pyr PTS
   Phosphoenolpyruvate [cytosol_0] + Sucrose [extracellular_0] <=> Pyruvate [cytosol_0] + 6-Phosphosucrose [cytosol_0]
   Genes: (kb|g.3211.peg.1648) and ((kb|g.3211.peg.1973) or (kb|g.3211.peg.1619) or (kb|g.3211.peg.1159)) and (kb|g.3211.peg.1416) and (kb|g.3211.peg.1416)

40. maltose transport via PEP:Pyr PTS
   Phosphoenolpyruvate [cytosol_0] + Maltose [extracellular_0] <=> Pyruvate [cytosol_0] + maltose-6-phosphate [cytosol_0]
   Genes: ((kb|g.3211.peg.2351) or (kb|g.3211.peg.3334) or (kb|g.3211.peg.3156)) or ((kb|g.3211.peg.1648) and ((kb|g.3211.peg.1973) or (kb|g.3211.peg.1619) or (kb|g.3211.peg.1159)) and ((kb|g.3211.peg.4755) or (kb|g.3211.peg.3178)) and ((kb|g.3211.peg.4755) or (kb|g.3211.peg.3178)))

41. arbutin transport via PEP:Pyr PTS
   Phosphoenolpyruvate [cytosol_0] + Ursin [extracellular_0] <=> Pyruvate [cytosol_0] + Arbutin-6P [cytosol_0]
   Genes: (kb|g.3211.peg.1648) and (kb|g.3211.peg.3543) and ((kb|g.3211.peg.1973) or (kb|g.3211.peg.1619) or (kb|g.3211.peg.1159)) and (kb|g.3211.peg.3543) and (kb|g.3211.peg.3543)

42. Mannose-6-phosphate transport via phosphate antiport
   2 Phosphate [cytosol_0] + D-mannose-6-phosphate [extracellular_0] <=> 2 Phosphate [extracellular_0] + D-mannose-6-phosphate [cytosol_0]
   Genes: kb|g.3211.peg.3223

43. Glucose-6-phosphate transport via phosphate antiport
   2 Phosphate [cytosol_0] + D-glucose-6-phosphate [extracellular_0] <=> 2 Phosphate [extracellular_0] + D-glucose-6-phosphate [cytosol_0]
   Genes: kb|g.3211.peg.3223

44. butanoate transport in via proton symport
   H+ [extracellular_0] + Butyrate [extracellular_0] <=> H+ [cytosol_0] + Butyrate [cytosol_0]
   Genes: kb|g.3211.peg.1651

45. Manganese-ABC transport, EC 3.6.3.35, 3.A.1.15.-, 7.2.2.c
   H2O [cytosol_0] + ATP [cytosol_0] + Mn2+ [extracellular_0] => ADP [cytosol_0] + Phosphate [cytosol_0] + Mn2+ [cytosol_0] + H+ [cytosol_0]
   Genes: (kb|g.3211.peg.4081) and (kb|g.3211.peg.4399) and (kb|g.3211.peg.4417) and (kb|g.3211.peg.4221)

46. sulfoacetate transport via ABC system
   H2O [cytosol_0] + ATP [cytosol_0] + Sulfoacetate [extracellular_0] => ADP [cytosol_0] + Phosphate [cytosol_0] + H+ [cytosol_0] + Sulfoacetate [cytosol_0]
   Genes: (kb|g.3211.peg.130) and (kb|g.3211.peg.890) and (kb|g.3211.peg.519)

47. Guanosine ion-coupled transport
   H+ [extracellular_0] + Guanosine [extracellular_0] <=> H+ [cytosol_0] + Guanosine [cytosol_0]
   Genes: kb|g.3211.peg.2515

48. L-arabinose transport via proton symport
   H+ [extracellular_0] + L-Arabinose [extracellular_0] <=> H+ [cytosol_0] + L-Arabinose [cytosol_0]
   Genes: (kb|g.3211.peg.2330) or (kb|g.3211.peg.2181)

49. D-serine transport in/out via proton symport, EC 2.A.3.1.-
   H+ [extracellular_0] + D-Serine [extracellular_0] <=> H+ [cytosol_0] + D-Serine [cytosol_0]
   Genes: kb|g.3211.peg.3557

50. sn-Glycerol ABC transport, EC 3.6.3.20, 7.6.2.j
   H2O [cytosol_0] + ATP [cytosol_0] + Glycerol-3-phosphate [extracellular_0] => ADP [cytosol_0] + Phosphate [cytosol_0] + H+ [cytosol_0] + Glycerol-3-phosphate [cytosol_0]
   Genes: (kb|g.3211.peg.18) or (kb|g.3211.peg.89) or (kb|g.3211.peg.227) or (kb|g.3211.peg.154)

51. glycerol-3-phosphate transport in via proton symport
   H+ [extracellular_0] + Glycerol-3-phosphate [extracellular_0] <=> H+ [cytosol_0] + Glycerol-3-phosphate [cytosol_0]
   Genes: kb|g.3211.peg.2197

52. L-Histidine-ABC transport, EC 3.6.3.21
   H2O [cytosol_0] + ATP [cytosol_0] + L-Histidine [extracellular_0] => ADP [cytosol_0] + Phosphate [cytosol_0] + H+ [cytosol_0] + L-Histidine [cytosol_0]
   Genes: (kb|g.3211.peg.64) or (kb|g.3211.peg.496) or (kb|g.3211.peg.457) or (kb|g.3211.peg.339)

53. potassium transport out via proton antiport, EC 2.A.37.-.-
   H+ [extracellular_0] + K+ [cytosol_0] <=> H+ [cytosol_0] + K+ [extracellular_0]
   Genes: (kb|g.3211.peg.3700) or (kb|g.3211.peg.880)

54. Dipeptide transport via ABC system (cgly), EC 3.6.3.23, 3.A.1.5.-
   H2O [cytosol_0] + ATP [cytosol_0] + Cys-Gly [extracellular_0] => ADP [cytosol_0] + Phosphate [cytosol_0] + H+ [cytosol_0] + Cys-Gly [cytosol_0]
   Genes: ((kb|g.3211.peg.1612) or (kb|g.3211.peg.3225) or (kb|g.3211.peg.2785)) or (kb|g.3211.peg.3238) or ((kb|g.3211.peg.319) or (kb|g.3211.peg.1270) or (kb|g.3211.peg.3787) or (kb|g.3211.peg.5251)) or (kb|g.3211.peg.3348) or ((kb|g.3211.peg.1132) or (kb|g.3211.peg.3724))

55. Dipeptide transport via ABC system (ala-glu), EC 3.A.1.5.-
   H2O [cytosol_0] + ATP [cytosol_0] + ala-L-glu-L [extracellular_0] => ADP [cytosol_0] + Phosphate [cytosol_0] + H+ [cytosol_0] + ala-L-glu-L [cytosol_0]
   Genes: ((kb|g.3211.peg.1612) or (kb|g.3211.peg.3225) or (kb|g.3211.peg.2785)) or (kb|g.3211.peg.3238) or ((kb|g.3211.peg.319) or (kb|g.3211.peg.1270) or (kb|g.3211.peg.3787) or (kb|g.3211.peg.5251)) or (kb|g.3211.peg.3348) or ((kb|g.3211.peg.1132) or (kb|g.3211.peg.3724))

56. L-Methionine ABC transport, EC 3.6.3.22
   H2O [cytosol_0] + ATP [cytosol_0] + L-Methionine [extracellular_0] => ADP [cytosol_0] + Phosphate [cytosol_0] + L-Methionine [cytosol_0] + H+ [cytosol_0]
   Genes: ((kb|g.3211.peg.3478) or (kb|g.3211.peg.3981)) and (kb|g.3211.peg.3134) and unknown gene

57. Xanthine ion-coupled transport, EC 2.A.40.-.-
   H+ [extracellular_0] + XAN [extracellular_0] <=> H+ [cytosol_0] + XAN [cytosol_0]
   Genes: (kb|g.3211.peg.3819) or (kb|g.3211.peg.2693)

58. Dipeptide transport via ABC system (gly-asp), EC 3.6.3.23
   H2O [cytosol_0] + ATP [cytosol_0] + gly-asp-L [extracellular_0] => ADP [cytosol_0] + Phosphate [cytosol_0] + H+ [cytosol_0] + gly-asp-L [cytosol_0]
   Genes: ((kb|g.3211.peg.1612) or (kb|g.3211.peg.3225) or (kb|g.3211.peg.2785)) or (kb|g.3211.peg.3238) or ((kb|g.3211.peg.319) or (kb|g.3211.peg.1270) or (kb|g.3211.peg.3787) or (kb|g.3211.peg.5251)) or (kb|g.3211.peg.3348) or ((kb|g.3211.peg.1132) or (kb|g.3211.peg.3724))

59. Fucose 1-phosphate transport via phosphate antiport
   2 Phosphate [cytosol_0] + L-Fucose 1-phosphate [extracellular_0] <=> 2 Phosphate [extracellular_0] + L-Fucose 1-phosphate [cytosol_0]
   Genes: kb|g.3211.peg.3223

60. hexanesulfonate transport via ABC system
   H2O [cytosol_0] + ATP [cytosol_0] + hexanesulfonate [extracellular_0] => ADP [cytosol_0] + Phosphate [cytosol_0] + H+ [cytosol_0] + hexanesulfonate [cytosol_0]
   Genes: (kb|g.3211.peg.130) and (kb|g.3211.peg.890) and (kb|g.3211.peg.519)

61. Na+/malate symporter
   L-Malate [extracellular_0] + Na+ [extracellular_0] <=> L-Malate [cytosol_0] + Na+ [cytosol_0]
   Genes: kb|g.3211.peg.4377

62. L-malate transport in via proton symport, EC 2.A.56.-.-
   H+ [extracellular_0] + L-Malate [extracellular_0] <=> H+ [cytosol_0] + L-Malate [cytosol_0]
   Genes: kb|g.3211.peg.4377

63. deoxyinosine transport in via proton symport
   H+ [extracellular_0] + Deoxyinosine [extracellular_0] <=> H+ [cytosol_0] + Deoxyinosine [cytosol_0]
   Genes: (kb|g.3211.peg.1894) or (kb|g.3211.peg.2515)

64. cytochrome oxidase bo3 (ubiquinol-8: 2.5 protons)
   0.5 O2 [cytosol_0] + 2.5 H+ [cytosol_0] + Ubiquinol-8 [cytosol_0] => H2O [cytosol_0] + 2.5 H+ [extracellular_0] + Ubiquinone-8 [cytosol_0]
   Genes: (kb|g.3211.peg.1527) or (kb|g.3211.peg.1798) or (kb|g.3211.peg.1654) or (((kb|g.3211.peg.853) or (kb|g.3211.peg.302) or (kb|g.3211.peg.2669)) and ((kb|g.3211.peg.2303) or (kb|g.3211.peg.968))) or unknown genes and (kb|g.3211.peg.2887)) or (unknown gene and (kb|g.3211.peg.1460) and unknown genes and (kb|g.3211.peg.1342)) or (kb|g.3211.peg.1903)

65. thymidine transport in via sodium symport
   Thymidine [extracellular_0] + Na+ [extracellular_0] <=> Thymidine [cytosol_0] + Na+ [cytosol_0]
   Genes: kb|g.3211.peg.1729

66. Thymidine ion-coupled transport
   H+ [extracellular_0] + Thymidine [extracellular_0] <=> H+ [cytosol_0] + Thymidine [cytosol_0]
   Genes: (kb|g.3211.peg.1894) or (kb|g.3211.peg.2515)

67. Thiosulfate-ABC transport, EC 3.6.3.25, 7.3.2.d
   H2O [cytosol_0] + ATP [cytosol_0] + H2S2O3 [extracellular_0] => ADP [cytosol_0] + Phosphate [cytosol_0] + H+ [cytosol_0] + H2S2O3 [cytosol_0]
   Genes: (kb|g.3211.peg.1510) or (kb|g.3211.peg.1189)

68. PHEt6, EC 2.A.3.1.-
   L-Phenylalanine [extracellular_0] + H+ [extracellular_0] <=> L-Phenylalanine [cytosol_0] + H+ [cytosol_0]
   Genes: (kb|g.3211.peg.2822) and (kb|g.3211.peg.3117)

69. glycine transport in/out via proton symport, EC 2.A.3.1.-
   Glycine [extracellular_0] + H+ [extracellular_0] <=> Glycine [cytosol_0] + H+ [cytosol_0]
   Genes: (kb|g.3211.peg.1124) or (kb|g.3211.peg.3557) or (kb|g.3211.peg.1792)

70. cytidine transport in via sodium symport
   Cytidine [extracellular_0] + Na+ [extracellular_0] <=> Cytidine [cytosol_0] + Na+ [cytosol_0]
   Genes: kb|g.3211.peg.1729

71. Cytidine ion-coupled transport
   H+ [extracellular_0] + Cytidine [extracellular_0] <=> H+ [cytosol_0] + Cytidine [cytosol_0]
   Genes: (kb|g.3211.peg.1894) or (kb|g.3211.peg.2515)

72. DADNt2
   H+ [extracellular_0] + Deoxyadenosine [extracellular_0] <=> H+ [cytosol_0] + Deoxyadenosine [cytosol_0]
   Genes: (kb|g.3211.peg.2515) and (kb|g.3211.peg.1894)

73. D-galactonate transport via proton symport, reversible
   H+ [extracellular_0] + D-Galactonate [extracellular_0] <=> H+ [cytosol_0] + D-Galactonate [cytosol_0]
   Genes: (kb|g.3211.peg.410) or (kb|g.3211.peg.3925)

74. Dipeptide transport via ABC system (ala-his), EC 3.6.3.23, 3.A.1.5.-
   H2O [cytosol_0] + ATP [cytosol_0] + Ala-His [extracellular_0] => ADP [cytosol_0] + Phosphate [cytosol_0] + H+ [cytosol_0] + Ala-His [cytosol_0]
   Genes: ((kb|g.3211.peg.1612) or (kb|g.3211.peg.3225) or (kb|g.3211.peg.2785)) or (kb|g.3211.peg.3238) or ((kb|g.3211.peg.319) or (kb|g.3211.peg.1270) or (kb|g.3211.peg.3787) or (kb|g.3211.peg.5251)) or (kb|g.3211.peg.3348) or ((kb|g.3211.peg.1132) or (kb|g.3211.peg.3724))

75. acetoacetate transport via proton symport
   H+ [extracellular_0] + Acetoacetate [extracellular_0] <=> H+ [cytosol_0] + Acetoacetate [cytosol_0]
   Genes: kb|g.3211.peg.1651

76. NMN permease
   Nicotinamide ribonucleotide [extracellular_0] <=> Nicotinamide ribonucleotide [cytosol_0]
   Genes: kb|g.3211.peg.4400

77. Gly-Leu ABC transporters, EC 3.A.1.5.-
   H2O [cytosol_0] + ATP [cytosol_0] + Gly-Leu [extracellular_0] => ADP [cytosol_0] + Phosphate [cytosol_0] + Gly-Leu [cytosol_0]
   Genes: ((kb|g.3211.peg.1612) or (kb|g.3211.peg.3225) or (kb|g.3211.peg.2785)) or (kb|g.3211.peg.3238) or ((kb|g.3211.peg.319) or (kb|g.3211.peg.1270) or (kb|g.3211.peg.3787) or (kb|g.3211.peg.5251)) or (kb|g.3211.peg.3348) or ((kb|g.3211.peg.1132) or (kb|g.3211.peg.3724))

78. L-Aspartate-ABC transport, EC 3.6.3.21
   H2O [cytosol_0] + ATP [cytosol_0] + L-Aspartate [extracellular_0] => ADP [cytosol_0] + Phosphate [cytosol_0] + L-Aspartate [cytosol_0] + H+ [cytosol_0]
   Genes: (kb|g.3211.peg.3300) and ((kb|g.3211.peg.3595) or (kb|g.3211.peg.3066)) and ((kb|g.3211.peg.3514) or (kb|g.3211.peg.3441)) and ((kb|g.3211.peg.3381) or (kb|g.3211.peg.3705))

79. Xanthosine transport via proton symport
   H+ [extracellular_0] + Xanthosine [extracellular_0] <=> H+ [cytosol_0] + Xanthosine [cytosol_0]
   Genes: kb|g.3211.peg.1073

80. Na+:proline symport
   L-Proline [extracellular_0] + Na+ [extracellular_0] <=> L-Proline [cytosol_0] + Na+ [cytosol_0]
   Genes: kb|g.3211.peg.4744

81. ethanolamine transport in/out via proton symport, EC 2.A.3.5.-
   H+ [extracellular_0] + Aminoethanol [extracellular_0] <=> H+ [cytosol_0] + Aminoethanol [cytosol_0]
   Genes: (kb|g.3211.peg.1059) or (kb|g.3211.peg.1583)

82. Dipeptide transport via ABC system (ala-asp), EC 3.6.3.23, 3.A.1.5.-
   H2O [cytosol_0] + ATP [cytosol_0] + ala-L-asp-L [extracellular_0] => ADP [cytosol_0] + Phosphate [cytosol_0] + H+ [cytosol_0] + ala-L-asp-L [cytosol_0]
   Genes: ((kb|g.3211.peg.1612) or (kb|g.3211.peg.3225) or (kb|g.3211.peg.2785)) or (kb|g.3211.peg.3238) or ((kb|g.3211.peg.319) or (kb|g.3211.peg.1270) or (kb|g.3211.peg.3787) or (kb|g.3211.peg.5251)) or (kb|g.3211.peg.3348) or ((kb|g.3211.peg.1132) or (kb|g.3211.peg.3724))

83. Glucose dehydrogenase (ubiquinone-8 as acceptor)
   H2O [extracellular_0] + D-Glucose [extracellular_0] + Ubiquinone-8 [cytosol_0] => H+ [extracellular_0] + GLCN [extracellular_0] + Ubiquinol-8 [cytosol_0]
   Genes: (kb|g.3211.peg.3078) or (kb|g.3211.peg.2879)

84. D-gluconate transport via proton symport
   H+ [extracellular_0] + GLCN [extracellular_0] <=> H+ [cytosol_0] + GLCN [cytosol_0]
   Genes: (kb|g.3211.peg.4465) or (kb|g.3211.peg.320) or (kb|g.3211.peg.2387)

85. maltohexaose transport via ABC system
   H2O [cytosol_0] + ATP [cytosol_0] + Maltohexaose [extracellular_0] => ADP [cytosol_0] + Phosphate [cytosol_0] + H+ [cytosol_0] + Maltohexaose [cytosol_0]
   Genes: (kb|g.3211.peg.2452) or (kb|g.3211.peg.2992) or (kb|g.3211.peg.2781) or (kb|g.3211.peg.2658) or ((kb|g.3211.peg.2351) or (kb|g.3211.peg.3334) or (kb|g.3211.peg.3156))

86. L-Proline-ABC transport, EC 3.6.3.22
   H2O [cytosol_0] + ATP [cytosol_0] + L-Proline [extracellular_0] => ADP [cytosol_0] + Phosphate [cytosol_0] + H+ [cytosol_0] + L-Proline [cytosol_0]
   Genes: (kb|g.3211.peg.2999) or (kb|g.3211.peg.2126)

87. PIt6, EC 2.A.20.-.-
   Phosphate [cytosol_0] + H+ [cytosol_0] => Phosphate [extracellular_0] + H+ [extracellular_0]
   Genes: (kb|g.3211.peg.1025) or (kb|g.3211.peg.5318)

88. D-xylose transport in via proton symport
   H+ [extracellular_0] + Xylose [extracellular_0] <=> H+ [cytosol_0] + Xylose [cytosol_0]
   Genes: (unknown gene and ((kb|g.3211.peg.2474) or (kb|g.3211.peg.2533))) or (kb|g.3211.peg.3690) or ((kb|g.3211.peg.2330) or (kb|g.3211.peg.2181))

89. Taurine-ABC transport, EC 3.6.3.36, 3.A.1.17.-
   H2O [cytosol_0] + ATP [cytosol_0] + Taurine [extracellular_0] => ADP [cytosol_0] + Phosphate [cytosol_0] + H+ [cytosol_0] + Taurine [cytosol_0]
   Genes: (kb|g.3211.peg.1975) or (kb|g.3211.peg.1569) or (kb|g.3211.peg.1267) or ((kb|g.3211.peg.130) and (kb|g.3211.peg.890) and (kb|g.3211.peg.519))

90. Putrescine transport in via proton symport
   H+ [extracellular_0] + Putrescine [extracellular_0] => H+ [cytosol_0] + Putrescine [cytosol_0]
   Genes: kb|g.3211.peg.3803

91. putrescine/ornithine antiporter
   Ornithine [cytosol_0] + Putrescine [extracellular_0] <=> Ornithine [extracellular_0] + Putrescine [cytosol_0]
   Genes: kb|g.3211.peg.3803

92. L-Ornithine-ABC transport, EC 3.6.3.21
   H2O [cytosol_0] + ATP [cytosol_0] + Ornithine [extracellular_0] => ADP [cytosol_0] + Phosphate [cytosol_0] + Ornithine [cytosol_0] + H+ [cytosol_0]
   Genes: kb|g.3211.peg.947

93. arginine/ornithine antiporter
   L-Arginine [extracellular_0] + Ornithine [cytosol_0] <=> L-Arginine [cytosol_0] + Ornithine [extracellular_0]
   Genes: kb|g.3211.peg.4357

94. Dipeptide transport via ABC system (ala-gln), EC 3.6.3.23, 3.A.1.5.-
   H2O [cytosol_0] + ATP [cytosol_0] + Ala-Gln [extracellular_0] => ADP [cytosol_0] + Phosphate [cytosol_0] + H+ [cytosol_0] + Ala-Gln [cytosol_0]
   Genes: ((kb|g.3211.peg.1612) or (kb|g.3211.peg.3225) or (kb|g.3211.peg.2785)) or (kb|g.3211.peg.3238) or ((kb|g.3211.peg.319) or (kb|g.3211.peg.1270) or (kb|g.3211.peg.3787) or (kb|g.3211.peg.5251)) or (kb|g.3211.peg.3348) or ((kb|g.3211.peg.1132) or (kb|g.3211.peg.3724))

95. L-Isoleucine-ABC transport, EC 3.6.3.22
   H2O [cytosol_0] + ATP [cytosol_0] + L-Isoleucine [extracellular_0] => ADP [cytosol_0] + Phosphate [cytosol_0] + H+ [cytosol_0] + L-Isoleucine [cytosol_0]
   Genes: (kb|g.3211.peg.290) or (kb|g.3211.peg.138) or (kb|g.3211.peg.454) or (kb|g.3211.peg.27) or (kb|g.3211.peg.772)

96. Branched chain amino acid:H+ symporter (Isoleucine)
   H+ [extracellular_0] + L-Isoleucine [extracellular_0] <=> H+ [cytosol_0] + L-Isoleucine [cytosol_0]
   Genes: kb|g.3211.peg.1121

97. L-alanine transport in via proton symport
   L-Alanine [extracellular_0] + H+ [extracellular_0] <=> L-Alanine [cytosol_0] + H+ [cytosol_0]
   Genes: kb|g.3211.peg.1792

98. PIt8, EC 2.A.58.-.-
   Phosphate [extracellular_0] + 3 Na+ [extracellular_0] <=> Phosphate [cytosol_0] + 3 Na+ [cytosol_0]
   Genes: kb|g.3211.peg.2627

99. D-Glucose-ABC transport, EC 7.5.2.-
   H2O [cytosol_0] + ATP [cytosol_0] + D-Glucose [extracellular_0] => ADP [cytosol_0] + Phosphate [cytosol_0] + D-Glucose [cytosol_0] + H+ [cytosol_0]
   Genes: kb|g.3211.peg.899

100. Ammonia transport via diffusion
   NH3 [extracellular_0] <=> NH3 [cytosol_0]
   Genes: kb|g.3211.peg.1584

101. L-Arabinose-ABC transport
   H2O [cytosol_0] + ATP [cytosol_0] + L-Arabinose [extracellular_0] => ADP [cytosol_0] + Phosphate [cytosol_0] + H+ [cytosol_0] + L-Arabinose [cytosol_0]
   Genes: (kb|g.3211.peg.4629) or (kb|g.3211.peg.4311) or (kb|g.3211.peg.4975) or (kb|g.3211.peg.899)

Subsystem: Transport